One subsystem of iJO1366_ENGINEERED (hscotthinton/COBRApy-based_Metabolic_Modeling_Course), a genome-scale metabolic model of Escherichia coli str. K-12 substr. MG1655: 219 reactions and 179 genes (part 2 of 2).

107. protoporphyrinogen oxidase (aerobic), EC 1.3.3.4
   Protoporphyrinogen IX + 1.5 O2 → Protoporphyrin + 3 H2O  (cytoplasm)
   Genes: hemG

108. protoporphyrinogen oxidase (anaerobic), EC 1.3.3.4
   3 Fumarate + Protoporphyrinogen IX → Protoporphyrin + 3 Succinate  (cytoplasm)
   Genes: hemG

109. Oxygen Independent coproporphyrinogen-III oxidase, EC 1.3.98.3, 1.3.99.22
   2 S-Adenosyl-L-methionine + Coproporphyrinogen III → 2 L-Methionine + 2 CO2 + 2 5'-Deoxyadenosine + Protoporphyrinogen IX  (cytoplasm)
   Genes: hemN

110. O-Phospho-4-hydroxy-L-threonine:2-oxoglutarate aminotransferase, EC 2.6.1.52
   L-Glutamate + 2-Oxo-3-hydroxy-4-phosphobutanoate ⇌ 2-Oxoglutarate + O-Phospho-4-hydroxy-L-threonine  (cytoplasm)
   Genes: serC

111. 2-succinyl-5-enolpyruvyl-6-hydroxy-3-cyclohexene-1-carboxylate synthase, EC 2.2.1.9
   Isochorismate + H+ + 2-Oxoglutarate → CO2 + 2-succinyl-5-enolpyruvyl-6-hydroxy-3-cyclohexene-1-carboxylate  (cytoplasm)
   Genes: menD

112. 2-succinyl-6-hydroxy-2,4-cyclohexadiene 1-carboxylate synthase, EC 4.2.99.20
   2-succinyl-5-enolpyruvyl-6-hydroxy-3-cyclohexene-1-carboxylate → 2-Succinyl-6-hydroxy-2,4-cyclohexadiene-1-carboxylate + Pyruvate  (cytoplasm)
   Genes: menH

113. O-succinylbenzoate-CoA synthase, EC 4.2.1.113
   2-Succinyl-6-hydroxy-2,4-cyclohexadiene-1-carboxylate → H2O + o-Succinylbenzoate  (cytoplasm)
   Genes: menC

114. o-succinylbenzoate-CoA ligase, EC 6.2.1.26
   ATP + o-Succinylbenzoate + Coenzyme A → O-Succinylbenzoyl-CoA + AMP + Diphosphate  (cytoplasm)
   Genes: menE

115. 1,4-dihydroxy-2-napthoyl-CoA synthase
   O-Succinylbenzoyl-CoA + H+ → 1,4-dihydroxy-2-napthoyl-CoA + H2O  (cytoplasm)
   Genes: menB

116. 1,4-dihydroxy-2-napthoyl-CoA thioesterase
   1,4-dihydroxy-2-napthoyl-CoA + H2O → H+ + Coenzyme A + 1,4-Dihydroxy-2-naphthoate  (cytoplasm)
   Genes: ybgC

117. 4-Hydroxy-L-threonine synthase, EC 4.2.3, 4.2.3.1
   H2O + O-Phospho-4-hydroxy-L-threonine → Phosphate + 4-Hydroxy-L-threonine  (cytoplasm)
   Genes: thrC

118. 4-amino-2-methyl-5-phosphomethylpyrimidine synthetase
   Nicotinamide adenine dinucleotide + H2O + 5-amino-1-(5-phospho-D-ribosyl)imidazole → 2 Formate + 4-Amino-2-methyl-5-phosphomethylpyrimidine + 3 H+ + Nicotinamide adenine dinucleotide - reduced  (cytoplasm)
   Genes: thiC

119. phosphomethylpyrimidine kinase, EC 2.7.4.7
   4-Amino-2-methyl-5-phosphomethylpyrimidine + ATP → 2-Methyl-4-amino-5-hydroxymethylpyrimidine diphosphate + ADP  (cytoplasm)
   Genes: thiD

120. 2-Methyl-4-amino-5-hydroxymethylpyrimidine diphosphatase
   2-Methyl-4-amino-5-hydroxymethylpyrimidine diphosphate + H2O → 4-Amino-2-methyl-5-phosphomethylpyrimidine + Phosphate + H+  (cytoplasm)
   Genes: cof or nudJ

121. aspartate 1-decarboxylase, EC 4.1.1.11, 4.1.1.15
   H+ + L-Aspartate → CO2 + beta-Alanine  (cytoplasm)
   Genes: panD

122. pantothenate synthase, EC 6.3.2.1
   ATP + beta-Alanine + (R)-Pantoate → H+ + AMP + Diphosphate + (R)-Pantothenate  (cytoplasm)
   Genes: panC

123. pantothenate kinase, EC 2.7.1.33
   (R)-Pantothenate + ATP → D-4'-Phosphopantothenate + H+ + ADP  (cytoplasm)
   Genes: coaA

124. phosphopantothenate-cysteine ligase, EC 6.3.2.5
   D-4'-Phosphopantothenate + L-Cysteine + CTP → H+ + CMP + N-((R)-4-Phosphopantothenoyl)-L-cysteine + Diphosphate  (cytoplasm)
   Genes: dfp

125. phosphopantothenoylcysteine decarboxylase, EC 4.1.1.36
   N-((R)-4-Phosphopantothenoyl)-L-cysteine + H+ → CO2 + Pantetheine 4'-phosphate  (cytoplasm)
   Genes: dfp

126. pantetheine-phosphate adenylyltransferase, EC 2.7.7.3
   H+ + Pantetheine 4'-phosphate + ATP → Diphosphate + Dephospho-CoA  (cytoplasm)
   Genes: coaD

127. dephospho-CoA kinase, EC 2.7.1.24
   Dephospho-CoA + ATP → ADP + Coenzyme A + H+  (cytoplasm)
   Genes: coaE

128. triphosphoribosyl-dephospho-CoA synthase, EC 2.4.2.52
   Dephospho-CoA + ATP → 2'-(5''-triphosphoribosyl)-3'-dephospho-CoA + Adenine  (cytoplasm)
   Genes: citG

129. L-aspartate oxidase
   Ubiquinone-8 + L-Aspartate → Ubiquinol-8 + Iminoaspartate + H+  (cytoplasm)
   Genes: nadB

130. quinolinate synthase, EC 2.5.1.72
   Iminoaspartate + Dihydroxyacetone phosphate → Quinolinate + Phosphate + 2 H2O  (cytoplasm)
   Genes: nadA

131. nicotinate-nucleotide diphosphorylase (carboxylating), EC 2.4.2.19
   2 H+ + Quinolinate + 5-Phospho-alpha-D-ribose 1-diphosphate → Nicotinate D-ribonucleotide + CO2 + Diphosphate  (cytoplasm)
   Genes: nadC

132. Nicotinate-nucleotide dimethylbenzimidazole phosphoribosyltransferase, EC 2.4.2.21
   5,6-Dimethylbenzimidazole + Nicotinate D-ribonucleotide → N1-(5-Phospho-alpha-D-ribosyl)-5,6-dimethylbenzimidazole + Nicotinate + H+  (cytoplasm)
   Genes: cobT

133. alpha-ribazole 5-phosphate phosphatase, EC 3.1.3.73
   N1-(5-Phospho-alpha-D-ribosyl)-5,6-dimethylbenzimidazole + H2O → N1-(alpha-D-ribosyl)-5,6-dimethylbenzimidazole + Phosphate  (cytoplasm)
   Genes: cobC

134. Adenosylcobalamin 5'-phosphate synthase, EC 2.7.8.26
   Adenosine-GDP-cobinamide + N1-(alpha-D-ribosyl)-5,6-dimethylbenzimidazole → H+ + Adenosylcobalamin + GMP  (cytoplasm)
   Genes: cobS

135. cob(I)alamin adenosyltransferase, EC 2.5.1.17
   Cob(I)alamin + H+ + ATP ⇌ Adenosylcobalamin + Inorganic triphosphate  (cytoplasm)
   Genes: btuR

136. Cobinamide adenyltransferase, EC 2.5.1.17
   H+ + Cobinamide + ATP ⇌ Adenosyl cobinamide + Inorganic triphosphate  (cytoplasm)
   Genes: btuR

137. Adenosyl cobinamide kinase, EC 2.7.1.156
   Adenosyl cobinamide + ATP → ADP + Adenosyl cobinamide phosphate + H+  (cytoplasm)
   Genes: cobU

138. Adenosyl cobinamide phosphate guanyltransferase, EC 2.7.7.62
   H+ + GTP + Adenosyl cobinamide phosphate → Adenosine-GDP-cobinamide + Diphosphate  (cytoplasm)
   Genes: cobU

139. nicotinic acid mononucleotide pyrophosphorylase, EC 6.3.4.21
   Nicotinate + 5-Phospho-alpha-D-ribose 1-diphosphate + H2O + ATP → Nicotinate D-ribonucleotide + Phosphate + ADP + Diphosphate  (cytoplasm)
   Genes: pncB

140. L-aspartate oxidase
   L-Aspartate + Menaquinone 8 → Iminoaspartate + H+ + Menaquinol 8  (cytoplasm)
   Genes: nadB

141. L-aspartate oxidase, EC 1.5.99
   L-Aspartate + Fumarate → Iminoaspartate + H+ + Succinate  (cytoplasm)
   Genes: nadB

142. L-aspartate oxidase, EC 1.4.3.16
   L-Aspartate + O2 → H+ + Hydrogen peroxide + Iminoaspartate  (cytoplasm)
   Genes: nadB Closed in the default model.

143. Biotin sulfoxide reductase
   d-biotin d-sulfoxide + Nicotinamide adenine dinucleotide - reduced + H+ → Nicotinamide adenine dinucleotide + H2O + Biotin  (cytoplasm)
   Genes: bisC

144. Biotin sulfoxide reductase, EC 1.-.-.-
   Nicotinamide adenine dinucleotide phosphate - reduced + d-biotin d-sulfoxide + H+ → H2O + Nicotinamide adenine dinucleotide phosphate + Biotin  (cytoplasm)
   Genes: bisC

145. Chorismate pyruvate lyase, EC 4.1.3.40
   chorismate → 4-Hydroxybenzoate + Pyruvate  (cytoplasm)
   Genes: ubiC

146. cyclic pyranopterin monophosphate synthase, EC 4.1.99.18
   GTP + H2O → cyclic pyranopterin monophosphate + Diphosphate  (cytoplasm)
   Genes: moaA and moaC

147. 3,4-Dihydroxy-2-butanone-4-phosphate synthase, EC 4.1.99.12
   D-Ribulose 5-phosphate → Formate + H+ + 3,4-dihydroxy-2-butanone 4-phosphate  (cytoplasm)
   Genes: ribB

148. riboflavin synthase, EC 2.5.1.78, 2.5.1.9
   3,4-dihydroxy-2-butanone 4-phosphate + 4-(1-D-Ribitylamino)-5-aminouracil → Phosphate + 2 H2O + 6,7-Dimethyl-8-(1-D-ribityl)lumazine  (cytoplasm)
   Genes: ribC

149. riboflavin synthase, EC 2.5.1.9
   2 6,7-Dimethyl-8-(1-D-ribityl)lumazine → 4-(1-D-Ribitylamino)-5-aminouracil + Riboflavin  (cytoplasm)
   Genes: ribE

150. flavin reductase, EC 1.5.1.30, 1.5.1.41
   Riboflavin + H+ + Nicotinamide adenine dinucleotide phosphate - reduced → Reduced riboflavin + Nicotinamide adenine dinucleotide phosphate  (cytoplasm)
   Genes: fre or (cysI and cysJ)

151. flavin reductase (NAD), EC 1.5.1.36, 1.5.1.41
   H+ + Riboflavin + Nicotinamide adenine dinucleotide - reduced → Nicotinamide adenine dinucleotide + Reduced riboflavin  (cytoplasm)
   Genes: fre

152. riboflavin kinase, EC 2.7.1.26
   Riboflavin + ATP → ADP + FMN + H+  (cytoplasm)
   Genes: ribF

153. FMN adenylyltransferase, EC 2.7.7.2
   H+ + ATP + FMN → Flavin adenine dinucleotide oxidized + Diphosphate  (cytoplasm)
   Genes: ribF

154. FMN reductase, EC 1.5.1.-, 1.5.1.36, 1.5.1.39
   FMN + H+ + Nicotinamide adenine dinucleotide - reduced → Reduced FMN + Nicotinamide adenine dinucleotide  (cytoplasm)
   Genes: ssuE or fre

155. FMN reductase, EC 1.5.1.-, 1.5.1.38, 1.5.1.39
   Nicotinamide adenine dinucleotide phosphate - reduced + H+ + FMN → Reduced FMN + Nicotinamide adenine dinucleotide phosphate  (cytoplasm)
   Genes: fre or ssuE or (cysI and cysJ)

156. 2,3-dihydroxybenzoylserine hydrolase
   2,3-dihydroxybenzoylserine + H2O → L-Serine + 2,3-Dihydroxybenzoate  (cytoplasm)

157. 2,3-dihydro-2,3-dihydroxybenzoate dehydrogenase, EC 1.3.1.28
   Nicotinamide adenine dinucleotide + 2,3-Dihydro-2,3-dihydroxybenzoate ⇌ Nicotinamide adenine dinucleotide - reduced + H+ + 2,3-Dihydroxybenzoate  (cytoplasm)
   Genes: entA

158. 2,3-dihydroxybenzoate adenylate synthase, EC 2.7.7.58
   2,3-Dihydroxybenzoate + H+ + ATP → (2,3-Dihydroxybenzoyl)adenylate + Diphosphate  (cytoplasm)
   Genes: entE

159. enterochelin synthase
   3 L-seryl-AMP + 3 (2,3-Dihydroxybenzoyl)adenylate → Enterochelin + 6 AMP + 9 H+  (cytoplasm)
   Genes: entD

160. (L-seryl)adenylate synthase
   L-Serine + ATP + H+ ⇌ L-seryl-AMP + Diphosphate  (cytoplasm)
   Genes: entF

161. 1-Deoxy-D-xylulose kinase, EC 2.7.1
   1-deoxy-D-xylulose + ATP → 1-deoxy-D-xylulose 5-phosphate + H+ + ADP  (cytoplasm)
   Genes: xylB

162. Erythrose 4-phosphate dehydrogenase, EC 1.2.1.72
   Nicotinamide adenine dinucleotide + H2O + D-Erythrose 4-phosphate ⇌ 4-Phospho-D-erythronate + Nicotinamide adenine dinucleotide - reduced + 2 H+  (cytoplasm)
   Genes: epd or gapA

163. Erythronate 4-phosphate (4per) dehydrogenase, EC 1.1.1.290
   Nicotinamide adenine dinucleotide + 4-Phospho-D-erythronate ⇌ Nicotinamide adenine dinucleotide - reduced + H+ + 2-Oxo-3-hydroxy-4-phosphobutanoate  (cytoplasm)
   Genes: pdxB

164. FAD reductase, EC 1.5.1.36, 1.5.1.37, 1.5.1.45
   Nicotinamide adenine dinucleotide - reduced + H+ + Flavin adenine dinucleotide oxidized → Nicotinamide adenine dinucleotide + Flavin adenine dinucleotide reduced  (cytoplasm)
   Genes: fre

165. FAD reductase, EC 1.5.1.30, 1.5.1.45
   Flavin adenine dinucleotide oxidized + H+ + Nicotinamide adenine dinucleotide phosphate - reduced → Nicotinamide adenine dinucleotide phosphate + Flavin adenine dinucleotide reduced  (cytoplasm)
   Genes: cysI and cysJ

166. GDP diphosphokinase, EC 2.7.6.5
   GDP + ATP → AMP + H+ + Guanosine 3',5'-bis(diphosphate)  (cytoplasm)
   Genes: relA or spoT

167. guanosine-3',5'-bis(diphosphate) 3'-diphosphatase, EC 3.1.7.2
   Guanosine 3',5'-bis(diphosphate) + H2O → GDP + Diphosphate  (cytoplasm)
   Genes: spoT

168. glutathione hydralase (periplasmic), EC 3.4.19, 3.4.19.13
   Reduced glutathione + H2O → L-Glutamate + Cys-Gly  (periplasm)
   Genes: ggt

169. GTP cyclohydrolase I, EC 3.5.4.16
   GTP + H2O → 2-Amino-4-hydroxy-6-(erythro-1,2,3-trihydroxypropyl)dihydropteridine triphosphate + H+ + Formate  (cytoplasm)
   Genes: folE

170. 6-carboxy-5,6,7,8-tetrahydropterin synthase, EC 4.1.2.50
   H2O + 2-Amino-4-hydroxy-6-(erythro-1,2,3-trihydroxypropyl)dihydropteridine triphosphate → Acetaldehyde + H+ + Inorganic triphosphate + 6-carboxy-5,6,7,8-tetrahydropterin  (cytoplasm)
   Genes: queD

171. 7-deaza-7-carboxyguanine synthase, EC 4.3.99.3
   H+ + 6-carboxy-5,6,7,8-tetrahydropterin → Ammonium + 7-deaza-7-carboxyguanine  (cytoplasm)

172. 7-cyano-7-carbaguanine synthase, EC 6.3.4.20
   7-deaza-7-carboxyguanine + Ammonium + ATP → Phosphate + H+ + ADP + H2O + 7-cyano-7-carbaguanine  (cytoplasm)
   Genes: queC

173. 7-cyano-7-deazaguanine reductase, EC 1.7.1.13
   2 Nicotinamide adenine dinucleotide phosphate - reduced + 7-cyano-7-carbaguanine + 3 H+ → 2 Nicotinamide adenine dinucleotide phosphate + 7-aminomethyl-7-deazaguanine  (cytoplasm)
   Genes: queF

174. dihydroneopterin triphosphate 2'-epimerase, EC 5.1.99.
   2-Amino-4-hydroxy-6-(erythro-1,2,3-trihydroxypropyl)dihydropteridine triphosphate ⇌ dihydromonapterin-triphosphate  (cytoplasm)
   Genes: folX

175. Dihydroneopterin triphosphate pyrophosphatase, EC 3.6.1.67
   2-Amino-4-hydroxy-6-(erythro-1,2,3-trihydroxypropyl)dihydropteridine triphosphate + H2O → H+ + Dihydroneopterin monophosphate + Diphosphate  (cytoplasm)
   Genes: mutT or nudB

176. Dihydroneopterin monophosphate dephosphorylase, EC 3.6.1, 3.6.1.-
   Dihydroneopterin monophosphate + H2O → Phosphate + Dihydroneopterin  (cytoplasm)

177. dihydroneopterin aldolase reversible, EC 4.1.2.25
   Dihydroneopterin ⇌ 6-hydroxymethyl dihydropterin + Glycolaldehyde  (cytoplasm)
   Genes: folB

178. 6-hydroxymethyl-dihydropterin pyrophosphokinase, EC 2.7.6.3
   6-hydroxymethyl dihydropterin + ATP → AMP + 6-hydroxymethyl-dihydropterin pyrophosphate + H+  (cytoplasm)
   Genes: folK

179. Dihydroneopterin epimerase
   Dihydroneopterin ⇌ Dihydromonapterin  (cytoplasm)
   Genes: folB

180. Dihydromonapterin reductase
   Nicotinamide adenine dinucleotide phosphate - reduced + Dihydromonapterin + H+ → Nicotinamide adenine dinucleotide phosphate + Tetrahydromonapterin  (cytoplasm)
   Genes: folM

181. GTP cyclohydrolase II (25drapp), EC 3.5.4.25
   GTP + 3 H2O → Formate + 2 H+ + Diphosphate + 2,5-Diamino-6-(ribosylamino)-4-(3H)-pyrimidinone 5'-phosphate  (cytoplasm)
   Genes: ribA

182. diaminohydroxyphosphoribosylaminopryrimidine deaminase (25drapp), EC 3.5.4.26
   2,5-Diamino-6-(ribosylamino)-4-(3H)-pyrimidinone 5'-phosphate + H2O + H+ → Ammonium + 5-Amino-6-(5'-phosphoribosylamino)uracil  (cytoplasm)
   Genes: ribD

183. 5-amino-6-(5-phosphoribosylamino)uracil reductase, EC 1.1.1.193
   5-Amino-6-(5'-phosphoribosylamino)uracil + Nicotinamide adenine dinucleotide phosphate - reduced + H+ → Nicotinamide adenine dinucleotide phosphate + 5-Amino-6-(5'-phosphoribitylamino)uracil  (cytoplasm)
   Genes: ribD

184. pyrimidine phosphatase, EC 3.1.3.-, 3.1.3.104
   5-Amino-6-(5'-phosphoribitylamino)uracil + H2O → Phosphate + 4-(1-D-Ribitylamino)-5-aminouracil  (cytoplasm)

185. GTP diphosphokinase, EC 2.7.6.5
   GTP + ATP → AMP + H+ + Guanosine 3'-diphosphate 5'-triphosphate  (cytoplasm)
   Genes: relA

186. guanosine 3'-diphosphate 5'-triphosphate 3'-diphosphatase, EC 3.1.7.2
   Guanosine 3'-diphosphate 5'-triphosphate + H2O → GTP + Diphosphate  (cytoplasm)
   Genes: spoT

187. guanosine-5'-triphosphate,3'-diphosphate diphosphatase, EC 3.6.1.11, 3.6.1.40
   H2O + Guanosine 3'-diphosphate 5'-triphosphate → Phosphate + H+ + Guanosine 3',5'-bis(diphosphate)  (cytoplasm)
   Genes: gpp

188. hydroxyethylthiazole kinase, EC 2.7.1.50
   4-Methyl-5-(2-hydroxyethyl)-thiazole + ATP → 4-Methyl-5-(2-phosphoethyl)-thiazole + H+ + ADP  (cytoplasm)
   Genes: thiM

189. hydroxymethylpyrimidine kinase (ATP), EC 2.7.1.49
   ATP + 4-Amino-5-hydroxymethyl-2-methylpyrimidine → ADP + 4-Amino-2-methyl-5-phosphomethylpyrimidine + H+  (cytoplasm)
   Genes: thiD or pdxK

190. isochorismate synthase, EC 5.4.4.2
   chorismate ⇌ Isochorismate  (cytoplasm)
   Genes: menF

191. isochorismatase, EC 3.3.2.1
   Isochorismate + H2O → 2,3-Dihydro-2,3-dihydroxybenzoate + Pyruvate  (cytoplasm)
   Genes: entB

192. Isochorismate Synthase
   chorismate → Isochorismate  (cytoplasm)
   Genes: entC

193. Lipoate-ATP adenylate transferase, EC 2.7.7.63, 6.3.1.20
   Lipoate + ATP → Diphosphate + lipoyl-AMP  (cytoplasm)
   Genes: lplA

194. Lipoyl-adenylate protein ligase
   lipoyl-AMP → lipoate (protein bound) + AMP  (cytoplasm)
   Genes: lplA

195. Lipoyl(octanoyl) transferase
   Octanoyl-ACP (n-C8:0ACP) + H+ → acyl carrier protein + octanoate (protein bound)  (cytoplasm)
   Genes: lipB

196. Malonyl-CoA methyltransferase
   S-Adenosyl-L-methionine + Malonyl-CoA → S-Adenosyl-L-homocysteine + malonyl-CoA methyl ester  (cytoplasm)
   Genes: bioC

197. 3-Oxo-glutaryl-[ACP] methyl ester synthase
   malonyl-CoA methyl ester + H+ + Malonyl-[acyl-carrier protein] → CO2 + 3-Oxo-glutaryl-[acyl-carrier protein] methyl ester + Coenzyme A  (cytoplasm)
   Genes: fabH

198. 3-Oxo-glutaryl-[ACP] methyl ester reductase
   3-Oxo-glutaryl-[acyl-carrier protein] methyl ester + H+ + Nicotinamide adenine dinucleotide phosphate - reduced → 3-Hydroxyglutaryl-[acyl-carrier protein] methyl ester + Nicotinamide adenine dinucleotide phosphate  (cytoplasm)
   Genes: fabG

199. 3-Oxo-glutaryl-[ACP] methyl ester dehydratase, EC 4.2.1.59
   3-Hydroxyglutaryl-[acyl-carrier protein] methyl ester → Enoylglutaryl-[acyl-carrier protein] methyl ester + H2O  (cytoplasm)
   Genes: fabZ

200. Enoylglutaryl-[ACP] methyl ester reductase, EC 1.3.1.10
   Nicotinamide adenine dinucleotide phosphate - reduced + H+ + Enoylglutaryl-[acyl-carrier protein] methyl ester → Glutaryl-[acyl-carrier protein] methyl ester + Nicotinamide adenine dinucleotide phosphate  (cytoplasm)
   Genes: fabI

201. 3-Oxo-pimeloyl-[ACP] methyl ester synthase
   H+ + Glutaryl-[acyl-carrier protein] methyl ester + Malonyl-[acyl-carrier protein] → CO2 + acyl carrier protein + 3-Oxo-pimeloyl-[acyl-carrier protein] methyl ester  (cytoplasm)
   Genes: fabB

202. 3-Oxo-pimeloyl-[ACP] methyl ester reductase
   3-Oxo-pimeloyl-[acyl-carrier protein] methyl ester + H+ + Nicotinamide adenine dinucleotide phosphate - reduced → 3-Hydroxypimeloyl-[acyl-carrier protein] methyl ester + Nicotinamide adenine dinucleotide phosphate  (cytoplasm)
   Genes: fabG

203. 3-Oxo-pimeloyl-[ACP] methyl ester dehydratase, EC 4.2.1.59
   3-Hydroxypimeloyl-[acyl-carrier protein] methyl ester → Enoylpimeloyl-[acyl-carrier protein] methyl ester + H2O  (cytoplasm)
   Genes: fabZ

204. Enoylpimeloyl-[ACP] methyl ester reductase, EC 1.3.1.10
   Nicotinamide adenine dinucleotide phosphate - reduced + Enoylpimeloyl-[acyl-carrier protein] methyl ester + H+ → Nicotinamide adenine dinucleotide phosphate + Pimeloyl-[acyl-carrier protein] methyl ester  (cytoplasm)
   Genes: fabI

205. Pimeloyl-[ACP] methyl ester esterase, EC 3.1.1.85
   H2O + Pimeloyl-[acyl-carrier protein] methyl ester → Methanol + Pimeloyl-[acyl-carrier protein]  (cytoplasm)
   Genes: bioH

206. 3-methyl-2-oxobutanoate hydroxymethyltransferase, EC 2.1.2.11
   5,10-Methylenetetrahydrofolate + H2O + 3-Methyl-2-oxobutanoate → 2-Dehydropantoate + 5,6,7,8-Tetrahydrofolate  (cytoplasm)
   Genes: panB

207. 2-dehydropantoate 2-reductase, EC 1.1.1.169
   Nicotinamide adenine dinucleotide phosphate - reduced + H+ + 2-Dehydropantoate → (R)-Pantoate + Nicotinamide adenine dinucleotide phosphate  (cytoplasm)
   Genes: panE or ilvC

208. NAD diphosphatase, EC 3.6.1.22, 3.6.1.9
   Nicotinamide adenine dinucleotide + H2O → 2 H+ + AMP + NMN  (cytoplasm)
   Genes: nudC or ligA

209. nicotinamide-nucleotide adenylyltransferase, EC 2.7.7.1, 2.7.7.18
   NMN + ATP + H+ → Nicotinamide adenine dinucleotide + Diphosphate  (cytoplasm)
   Genes: nadR or nadD

210. nicotinamide-nucleotide amidase, EC 3.5.1.42
   H2O + NMN → Ammonium + Nicotinate D-ribonucleotide  (cytoplasm)

211. NMN nucleosidase, EC 3.2.2.14
   H2O + NMN → alpha-D-Ribose 5-phosphate + H+ + Nicotinamide  (cytoplasm)

212. nicotinamidase, EC 3.5.1.19
   H2O + Nicotinamide → Ammonium + Nicotinate  (cytoplasm)
   Genes: pncA

213. NAD kinase, EC 2.7.1.23
   Nicotinamide adenine dinucleotide + ATP → ADP + H+ + Nicotinamide adenine dinucleotide phosphate  (cytoplasm)
   Genes: nadK

214. NAD nucleosidase, EC 3.2.2.5, 3.2.2.6, 3.5.1.-
   Nicotinamide adenine dinucleotide + H2O → ADPribose + Nicotinamide + H+  (cytoplasm)

215. NADP phosphatase, EC 3.1.3.-, 3.1.3.1, 3.1.3.2
   H2O + Nicotinamide adenine dinucleotide phosphate → Phosphate + Nicotinamide adenine dinucleotide  (cytoplasm)

216. NAD synthase (nh3), EC 6.3.1.5, 6.3.5.1
   Deamino-NAD+ + Ammonium + ATP → Nicotinamide adenine dinucleotide + H+ + AMP + Diphosphate  (cytoplasm)
   Genes: nadE

217. Octanoate non-lipoylated apo domain ligase
   H+ + ATP + octanoate (n-C8:0) → octanoate (protein bound) + AMP + Diphosphate  (cytoplasm)
   Genes: lplA

218. thiamine kinase, EC 2.7.1.89
   ATP + Thiamin → ADP + H+ + Thiamin monophosphate  (cytoplasm)
   Genes: thiK

219. tyrosine lyase, EC 4.1.99.19
   Nicotinamide adenine dinucleotide phosphate - reduced + S-Adenosyl-L-methionine + L-Tyrosine → dehydroglycine + L-Methionine + p-Cresol + H+ + 5'-Deoxyadenosine + Nicotinamide adenine dinucleotide phosphate  (cytoplasm)
   Genes: thiG

Subsystem: Cofactor and Prosthetic Group Biosynthesis